A KEGG organism pathway
Organism: Bacillus thuringiensis YWC2-8 (Prokaryotes > Bacteria > Bacilli > Bacillus)
Genes are placed on KEGG's reference pathway by orthology. The organism may not use every step.
Only part of this genome's gene assignments is listed here.

Interactions and regulation (reference wiring, genes placed by orthology):
- AQ980_13085 [mcp]/AQ980_26915 [mcp]/AQ980_27745 [mcp] activates AQ980_21650 [cheA].
- AQ980_21650 [cheA] activates AQ980_21655 [cheY] and AQ980_21520 [cheV] by phosphorylation.

Genes:
- AQ980_21660: flagellar motor protein MotS [K02557]
- AQ980_13085: chemotaxis protein [K03406]
- AQ980_26915: chemotaxis protein [K03406]
- AQ980_27745: chemotaxis protein [K03406]
- AQ980_21650: chemotaxis protein CheA [K03407; EC 2.7.13.3]
- AQ980_21655: two-component system response regulator [K03413]
- AQ980_21520: chemotaxis protein CheV [K03415]

Name of this pathway: Bacterial chemotaxis - Bacillus thuringiensis YWC2-8
KEGG pathway bthy02030
Class: Cellular Processes > Cell motility
